Glycerophospholipid metabolism in Escherichia coli str. K-12 substr. MG1655 (part 2 of 2)
Subsystem of eco_Lim_v1 (matthewmoore1/Limonene-Project), a genome-scale metabolic model of Escherichia coli str. K-12 substr. MG1655. It holds 248 reactions and 26 genes.
The model file names no subsystems; reactions are grouped by the subsystem or pathway that their identifiers have in BiGG, VMH, KEGG or MetaCyc, so a group may be only a fragment of its pathway.

125. 2-acyl-glycerophospho-glycerol acyltransferase (n-C18:1)
   2-Acyl-sn-glycero-3-phosphoglycerol (n-C18:1) + ATP + octadecenoate (n-C18:1) → AMP + Phosphatidylglycerol (dioctadec-11-enoyl, n-C18:1) + Diphosphate  (cytoplasm)
   Genes: aas

126. apolipoprotein N-acyltransferase (phosphatidylethanolamine, periplasm)
   applipoprotein + phosphatidylethanolamine (dihexadecanoyl, n-C16:0) → 2-Acyl-sn-glycero-3-phosphoethanolamine (n-C16:0) + lipoprotein  (periplasm)
   Genes: lnt and lpp

127. aldose reductase (acetol)
   Acetol + H+ + NADH → (R)-Propane-1,2-diol + NAD+  (cytoplasm)
   Genes: gldA

128. Glycerophosphodiester phosphodiesterase (Glycerophosphocholine), EC 3.1.4.2, 3.1.4.46
   sn-Glycero-3-phosphocholine + H2O → Choline + Glycerol 3-phosphate + H+  (cytoplasm)
   Genes: ugpQ

129. Glycerophosphodiester phosphodiesterase (Glycerophosphocholine), EC 3.1.4.2, 3.1.4.46
   sn-Glycero-3-phosphocholine + H2O → Choline + Glycerol 3-phosphate + H+  (periplasm)
   Genes: glpQ

130. Glycerophosphodiester phosphodiesterase (Glycerophosphoserine), EC 3.1.4.46
   Glycerophosphoserine + H2O → Glycerol 3-phosphate + H+ + L-Serine  (cytoplasm)
   Genes: ugpQ

131. Glycerophosphodiester phosphodiesterase (Glycerophosphoserine), EC 3.1.4.46
   Glycerophosphoserine + H2O → Glycerol 3-phosphate + H+ + L-Serine  (periplasm)
   Genes: glpQ

132. Glycerophosphodiester phosphodiesterase (Glycerophosphoinositol), EC 3.1.4.44
   sn-Glycero-3-phospho-1-inositol + H2O → Glycerol 3-phosphate + H+ + myo-Inositol  (cytoplasm)
   Genes: ugpQ

133. Glycerophosphodiester phosphodiesterase (Glycerophosphoinositol), EC 3.1.4.44
   sn-Glycero-3-phospho-1-inositol + H2O → Glycerol 3-phosphate + H+ + myo-Inositol  (periplasm)
   Genes: glpQ

134. Lysophospholipase L2 (2-acylglycerophosphotidate, n-C12:0), EC 3.1.1.5
   2-dodecanoyl-sn-glycerol 3-phosphate + H2O → Dodecanoate (n-C12:0) + Glycerol 3-phosphate + 2 H+  (cytoplasm)
   Genes: pldB

135. Lysophospholipase L2 (2-acylglycerophosphotidate, n-C14:0), EC 3.1.1.5
   2-tetradecanoyl-sn-glycerol 3-phosphate + H2O → Glycerol 3-phosphate + 2 H+ + tetradecanoate (n-C14:0)  (cytoplasm)
   Genes: pldB

136. Lysophospholipase L2 (2-acylglycerophosphotidate, n-C14:1), EC 3.1.1.5
   2-tetradec-7-enoyl-sn-glycerol 3-phosphate + H2O → Glycerol 3-phosphate + 2 H+ + tetradecenoate (n-C14:1)  (cytoplasm)
   Genes: pldB

137. Lysophospholipase L2 (2-acylglycerophosphotidate, n-C16:0), EC 3.1.1.5
   2-hexadecanoyl-sn-glycerol 3-phosphate + H2O → Glycerol 3-phosphate + 2 H+ + Hexadecanoate (n-C16:0)  (cytoplasm)
   Genes: pldB

138. Lysophospholipase L2 (2-acylglycerophosphotidate, n-C16:1)
   2-hexadec-9-enoyl-sn-glycerol 3-phosphate + H2O → Glycerol 3-phosphate + 2 H+ + Hexadecenoate (n-C16:1)  (cytoplasm)
   Genes: pldB

139. Lysophospholipase L2 (2-acylglycerophosphotidate, n-C18:0), EC 3.1.1.5
   2-octadecanoyl-sn-glycerol 3-phosphate + H2O → Glycerol 3-phosphate + 2 H+ + octadecanoate (n-C18:0)  (cytoplasm)
   Genes: pldB

140. Lysophospholipase L2 (2-acylglycerophosphotidate, n-C18:1)
   2-octadec-11-enoyl-sn-glycerol 3-phosphate + H2O → Glycerol 3-phosphate + 2 H+ + octadecenoate (n-C18:1)  (cytoplasm)
   Genes: pldB

141. Lysophospholipase L2 (2-acylglycerophosphoethanolamine, n-C12:0)
   2-Acyl-sn-glycero-3-phosphoethanolamine (n-C12:0) + H2O → Dodecanoate (n-C12:0) + sn-Glycero-3-phosphoethanolamine + H+  (cytoplasm)
   Genes: pldB

142. Lysophospholipase L2 (2-acylglycerophosphoethanolamine, n-C14:0)
   2-Acyl-sn-glycero-3-phosphoethanolamine (n-C14:0) + H2O → sn-Glycero-3-phosphoethanolamine + H+ + tetradecanoate (n-C14:0)  (cytoplasm)
   Genes: pldB

143. Lysophospholipase L2 (2-acylglycerophosphoethanolamine, n-C14:1)
   2-Acyl-sn-glycero-3-phosphoethanolamine (n-C14:1) + H2O → sn-Glycero-3-phosphoethanolamine + H+ + tetradecenoate (n-C14:1)  (cytoplasm)
   Genes: pldB

144. Lysophospholipase L2 (2-acylglycerophosphoethanolamine, n-C16:0), EC 3.1.1.5
   2-Acyl-sn-glycero-3-phosphoethanolamine (n-C16:0) + H2O → sn-Glycero-3-phosphoethanolamine + H+ + Hexadecanoate (n-C16:0)  (cytoplasm)
   Genes: pldB

145. Lysophospholipase L2 (2-acylglycerophosphoethanolamine, n-C16:1)
   2-Acyl-sn-glycero-3-phosphoethanolamine (n-C16:1) + H2O → sn-Glycero-3-phosphoethanolamine + H+ + Hexadecenoate (n-C16:1)  (cytoplasm)
   Genes: pldB

146. Lysophospholipase L2 (2-acylglycerophosphoethanolamine, n-C18:0), EC 3.1.1.5
   2-Acyl-sn-glycero-3-phosphoethanolamine (n-C18:0) + H2O → sn-Glycero-3-phosphoethanolamine + H+ + octadecanoate (n-C18:0)  (cytoplasm)
   Genes: pldB

147. Lysophospholipase L2 (2-acylglycerophosphoethanolamine, n-C18:1)
   2-Acyl-sn-glycero-3-phosphoethanolamine (n-C18:1) + H2O → sn-Glycero-3-phosphoethanolamine + H+ + octadecenoate (n-C18:1)  (cytoplasm)
   Genes: pldB

148. Lysophospholipase L2 (2-acylglycerophosphoglycerol, n-C12:0)
   2-Acyl-sn-glycero-3-phosphoglycerol (n-C12:0) + H2O → Dodecanoate (n-C12:0) + Glycerophosphoglycerol + H+  (cytoplasm)
   Genes: pldB

149. Lysophospholipase L2 (2-acylglycerophosphoglycerol, n-C14:0)
   2-Acyl-sn-glycero-3-phosphoglycerol (n-C14:0) + H2O → Glycerophosphoglycerol + H+ + tetradecanoate (n-C14:0)  (cytoplasm)
   Genes: pldB

150. Lysophospholipase L2 (2-acylglycerophosphoglycerol, n-C14:1)
   2-Acyl-sn-glycero-3-phosphoglycerol (n-C14:1) + H2O → Glycerophosphoglycerol + H+ + tetradecenoate (n-C14:1)  (cytoplasm)
   Genes: pldB

151. Lysophospholipase L2 (2-acylglycerophosphoglycerol, n-C16:0)
   2-Acyl-sn-glycero-3-phosphoglycerol (n-C16:0) + H2O → Glycerophosphoglycerol + H+ + Hexadecanoate (n-C16:0)  (cytoplasm)
   Genes: pldB

152. Lysophospholipase L2 (2-acylglycerophosphoglycerol, n-C16:1)
   2-Acyl-sn-glycero-3-phosphoglycerol (n-C16:1) + H2O → Glycerophosphoglycerol + H+ + Hexadecenoate (n-C16:1)  (cytoplasm)
   Genes: pldB

153. Lysophospholipase L2 (2-acylglycerophosphoglycerol, n-C18:0)
   2-Acyl-sn-glycero-3-phosphoglycerol (n-C18:0) + H2O → Glycerophosphoglycerol + H+ + octadecanoate (n-C18:0)  (cytoplasm)
   Genes: pldB

154. Lysophospholipase L2 (2-acylglycerophosphoglycerol, n-C18:1)
   2-Acyl-sn-glycero-3-phosphoglycerol (n-C18:1) + H2O → Glycerophosphoglycerol + H+ + octadecenoate (n-C18:1)  (cytoplasm)
   Genes: pldB

155. phosphatidylglycerol phosphate phosphatase (periplasm, n-C14:0), EC 3.1.3.27
   H2O + Phosphatidylglycerophosphate (didodecanoyl, n-C12:0) → Phosphatidylglycerol (didodecanoyl, n-C12:0) + Phosphate  (periplasm)
   Genes: pgpA or pgpB

156. cardiolipin synthase (periplasmic, n-C12:0)
   2 Phosphatidylglycerol (didodecanoyl, n-C12:0) ⇌ cardiolipin (tetradodecanoyl, n-C12:0) + Glycerol  (periplasm)
   Genes: clsB or clsA

157. cardiolipin hydrolase (periplasm, n-C12:0)
   cardiolipin (tetradodecanoyl, n-C12:0) + H2O → H+ + 1,2-didodecanoyl-sn-glycerol 3-phosphate + Phosphatidylglycerol (didodecanoyl, n-C12:0)  (periplasm)

158. Phosphatidate phosphatase (periplasmic, n-C12:0)
   H2O + 1,2-didodecanoyl-sn-glycerol 3-phosphate → 1,2-Diacyl-sn-glycerol (didodecanoyl, n-C12:0) + Phosphate  (periplasm)
   Genes: pgpB

159. Phospholipase A1 (phosphatidate, n-C12:0) (periplasm), EC 3.1.1.32
   H2O + 1,2-didodecanoyl-sn-glycerol 3-phosphate → 2-dodecanoyl-sn-glycerol 3-phosphate + Dodecanoate (n-C12:0)  (periplasm)
   Genes: pldA

160. Phospholipase A2 (phosphatidate, n-C12:0) (periplasm), EC 3.1.1.4
   H2O + 1,2-didodecanoyl-sn-glycerol 3-phosphate → 1-dodecanoyl-sn-glycerol 3-phosphate + Dodecanoate (n-C12:0) + H+  (periplasm)
   Genes: pldA

161. Lysophospholipase L1 (2-acylglycerophosphotidate, n-C12:0) (periplasm), EC 3.1.1.5
   1-dodecanoyl-sn-glycerol 3-phosphate + H2O → Dodecanoate (n-C12:0) + Glycerol 3-phosphate + H+  (periplasm)
   Genes: tesA

162. Phospholipase A1 (phosphatidylglycerol, n-C12:0) (periplasm)
   H2O + Phosphatidylglycerol (didodecanoyl, n-C12:0) → 2-Acyl-sn-glycero-3-phosphoglycerol (n-C12:0) + Dodecanoate (n-C12:0) + H+  (periplasm)
   Genes: pldA

163. Phospholipase A2 (phosphatidylglycerol, n-C12:0) (periplasm)
   H2O + Phosphatidylglycerol (didodecanoyl, n-C12:0) → 1-Acyl-sn-glycero-3-phosphoglycerol (n-C12:0) + Dodecanoate (n-C12:0) + H+  (periplasm)
   Genes: pldA

164. Lysophospholipase L1 (2-acylglycerophosphoglycerol, n-C12:0) (periplasm)
   1-Acyl-sn-glycero-3-phosphoglycerol (n-C12:0) + H2O → Dodecanoate (n-C12:0) + Glycerophosphoglycerol + H+  (periplasm)
   Genes: tesA

165. Glycerophosphodiester phosphodiesterase (Glycerophosphoglycerol), EC 3.1.4.46
   Glycerophosphoglycerol + H2O → Glycerol 3-phosphate + Glycerol + H+  (periplasm)
   Genes: glpQ

166. cardiolipin synthase (periplasmic, n-C14:0)
   2 Phosphatidylglycerol (ditetradecanoyl, n-C14:0) ⇌ cardiolipin (tetratetradecanoyl, n-C14:0) + Glycerol  (periplasm)
   Genes: clsA or clsB

167. cardiolipin hydrolase (periplasm, n-C14:0)
   cardiolipin (tetratetradecanoyl, n-C14:0) + H2O → H+ + 1,2-ditetradecanoyl-sn-glycerol 3-phosphate + Phosphatidylglycerol (ditetradecanoyl, n-C14:0)  (periplasm)

168. Phosphatidate phosphatase (periplasmic, n-C14:0)
   H2O + 1,2-ditetradecanoyl-sn-glycerol 3-phosphate → 1,2-Diacyl-sn-glycerol (ditetradecanoyl, n-C14:0) + Phosphate  (periplasm)
   Genes: pgpB

169. Phospholipase A1 (phosphatidate, n-C14:0) (periplasm), EC 3.1.1.32
   H2O + 1,2-ditetradecanoyl-sn-glycerol 3-phosphate → 2-tetradecanoyl-sn-glycerol 3-phosphate + tetradecanoate (n-C14:0)  (periplasm)
   Genes: pldA

170. Phospholipase A2 (phosphatidate, n-C14:0) (periplasm), EC 3.1.1.4
   H2O + 1,2-ditetradecanoyl-sn-glycerol 3-phosphate → 1-tetradecanoyl-sn-glycerol 3-phosphate + H+ + tetradecanoate (n-C14:0)  (periplasm)
   Genes: pldA

171. Lysophospholipase L1 (2-acylglycerophosphotidate, n-C14:0) (periplasm), EC 3.1.1.5
   1-tetradecanoyl-sn-glycerol 3-phosphate + H2O → Glycerol 3-phosphate + H+ + tetradecanoate (n-C14:0)  (periplasm)
   Genes: tesA

172. Phospholipase A1 (phosphatidylglycerol, n-C14:0) (periplasm)
   H2O + Phosphatidylglycerol (ditetradecanoyl, n-C14:0) → 2-Acyl-sn-glycero-3-phosphoglycerol (n-C14:0) + H+ + tetradecanoate (n-C14:0)  (periplasm)
   Genes: pldA

173. Phospholipase A2 (phosphatidylglycerol, n-C14:0) (periplasm)
   H2O + Phosphatidylglycerol (ditetradecanoyl, n-C14:0) → 1-Acyl-sn-glycero-3-phosphoglycerol (n-C14:0) + H+ + tetradecanoate (n-C14:0)  (periplasm)
   Genes: pldA

174. Lysophospholipase L1 (2-acylglycerophosphoglycerol, n-C14:0) (periplasm)
   1-Acyl-sn-glycero-3-phosphoglycerol (n-C14:0) + H2O → Glycerophosphoglycerol + H+ + tetradecanoate (n-C14:0)  (periplasm)
   Genes: tesA

175. cardiolipin synthase (periplasmic, n-C14:1)
   2 Phosphatidylglycerol (ditetradec-7-enoyl, n-C14:1) ⇌ cardiolipin (tetratetradec-7-enoyl, n-C14:1) + Glycerol  (periplasm)
   Genes: clsB or clsA

176. cardiolipin hydrolase (periplasm, n-C14:1)
   cardiolipin (tetratetradec-7-enoyl, n-C14:1) + H2O → H+ + 1,2-ditetradec-7-enoyl-sn-glycerol 3-phosphate + Phosphatidylglycerol (ditetradec-7-enoyl, n-C14:1)  (periplasm)

177. Phosphatidate phosphatase (periplasmic, n-C14:1)
   H2O + 1,2-ditetradec-7-enoyl-sn-glycerol 3-phosphate → 1,2-Diacyl-sn-glycerol (ditetradec-7-enoyl, n-C14:1) + Phosphate  (periplasm)
   Genes: pgpB

178. Phospholipase A1 (phosphatidate, n-C14:1) (periplasm), EC 3.1.1.32
   H2O + 1,2-ditetradec-7-enoyl-sn-glycerol 3-phosphate → 2-tetradec-7-enoyl-sn-glycerol 3-phosphate + tetradecenoate (n-C14:1)  (periplasm)
   Genes: pldA

179. Phospholipase A2 (phosphatidate, n-C14:1) (periplasm), EC 3.1.1.4
   H2O + 1,2-ditetradec-7-enoyl-sn-glycerol 3-phosphate → 1-tetradec-7-enoyl-sn-glycerol 3-phosphate + H+ + tetradecenoate (n-C14:1)  (periplasm)
   Genes: pldA

180. Lysophospholipase L1 (2-acylglycerophosphotidate, n-C14:1) (periplasm), EC 3.1.1.5
   1-tetradec-7-enoyl-sn-glycerol 3-phosphate + H2O → Glycerol 3-phosphate + H+ + tetradecenoate (n-C14:1)  (periplasm)
   Genes: tesA

181. Phospholipase A1 (phosphatidylglycerol, n-C14:1) (periplasm)
   H2O + Phosphatidylglycerol (ditetradec-7-enoyl, n-C14:1) → 2-Acyl-sn-glycero-3-phosphoglycerol (n-C14:1) + H+ + tetradecenoate (n-C14:1)  (periplasm)
   Genes: pldA

182. Phospholipase A2 (phosphatidylglycerol, n-C14:1) (periplasm)
   H2O + Phosphatidylglycerol (ditetradec-7-enoyl, n-C14:1) → 1-Acyl-sn-glycero-3-phosphoglycerol (n-C14:1) + H+ + tetradecenoate (n-C14:1)  (periplasm)
   Genes: pldA

183. Lysophospholipase L1 (2-acylglycerophosphoglycerol, n-C14:1) (periplasm)
   1-Acyl-sn-glycero-3-phosphoglycerol (n-C14:1) + H2O → Glycerophosphoglycerol + H+ + tetradecenoate (n-C14:1)  (periplasm)
   Genes: tesA

184. cardiolipin synthase (periplasmic, n-C16:0)
   2 Phosphatidylglycerol (dihexadecanoyl, n-C16:0) ⇌ cardiolipin (tetrahexadecanoyl, n-C16:0) + Glycerol  (periplasm)
   Genes: clsB or clsA

185. cardiolipin hydrolase (periplasm, n-C16:0)
   cardiolipin (tetrahexadecanoyl, n-C16:0) + H2O → H+ + 1,2-dihexadecanoyl-sn-glycerol 3-phosphate + Phosphatidylglycerol (dihexadecanoyl, n-C16:0)  (periplasm)

186. Phosphatidate phosphatase (periplasmic, n-C16:0), EC 3.1.3.4
   H2O + 1,2-dihexadecanoyl-sn-glycerol 3-phosphate → 1,2-Diacyl-sn-glycerol (dihexadecanoyl, n-C16:0) + Phosphate  (periplasm)
   Genes: pgpB

187. Phospholipase A1 (phosphatidate, n-C16:0) (periplasm), EC 3.1.1.32
   H2O + 1,2-dihexadecanoyl-sn-glycerol 3-phosphate → 2-hexadecanoyl-sn-glycerol 3-phosphate + Hexadecanoate (n-C16:0)  (periplasm)
   Genes: pldA

188. Phospholipase A2 (phosphatidate, n-C16:0) (periplasm), EC 3.1.1.4
   H2O + 1,2-dihexadecanoyl-sn-glycerol 3-phosphate → 1-hexadecanoyl-sn-glycerol 3-phosphate + H+ + Hexadecanoate (n-C16:0)  (periplasm)
   Genes: pldA

189. Lysophospholipase L1 (2-acylglycerophosphotidate, n-C16:0) (periplasm), EC 3.1.1.5
   1-hexadecanoyl-sn-glycerol 3-phosphate + H2O → Glycerol 3-phosphate + H+ + Hexadecanoate (n-C16:0)  (periplasm)
   Genes: tesA

190. apolipoprotein N-acyltransferase (phosphatidylglycerol, periplasm)
   applipoprotein + Phosphatidylglycerol (dihexadecanoyl, n-C16:0) → 2-Acyl-sn-glycero-3-phosphoglycerol (n-C16:0) + lipoprotein  (periplasm)
   Genes: lnt and lpp

191. Phospholipase A1 (phosphatidylglycerol, n-C16:0) (periplasm)
   H2O + Phosphatidylglycerol (dihexadecanoyl, n-C16:0) → 2-Acyl-sn-glycero-3-phosphoglycerol (n-C16:0) + H+ + Hexadecanoate (n-C16:0)  (periplasm)
   Genes: pldA

192. Phospholipase A2 (phosphatidylglycerol, n-C16:0) (periplasm)
   H2O + Phosphatidylglycerol (dihexadecanoyl, n-C16:0) → 1-Acyl-sn-glycero-3-phosphoglycerol (n-C16:0) + H+ + Hexadecanoate (n-C16:0)  (periplasm)
   Genes: pldA

193. Lysophospholipase L1 (2-acylglycerophosphoglycerol, n-C16:0) (periplasm)
   1-Acyl-sn-glycero-3-phosphoglycerol (n-C16:0) + H2O → Glycerophosphoglycerol + H+ + Hexadecanoate (n-C16:0)  (periplasm)
   Genes: tesA

194. cardiolipin synthase (periplasmic, n-C16:1)
   2 Phosphatidylglycerol (dihexadec-9-enoyl, n-C16:1) ⇌ cardiolipin (tetrahexadec-9-enoyl, n-C16:1) + Glycerol  (periplasm)
   Genes: clsA or clsB

195. cardiolipin hydrolase (periplasm, n-C16:1)
   cardiolipin (tetrahexadec-9-enoyl, n-C16:1) + H2O → H+ + 1,2-dihexadec-9-enoyl-sn-glycerol 3-phosphate + Phosphatidylglycerol (dihexadec-9-enoyl, n-C16:1)  (periplasm)

196. Phosphatidate phosphatase (periplasmic, n-C16:1)
   H2O + 1,2-dihexadec-9-enoyl-sn-glycerol 3-phosphate → 1,2-Diacyl-sn-glycerol (dihexadec-9-enoyl, n-C16:1) + Phosphate  (periplasm)
   Genes: pgpB

197. Phospholipase A1 (phosphatidate, n-C16:1) (periplasm)
   H2O + 1,2-dihexadec-9-enoyl-sn-glycerol 3-phosphate → 2-hexadec-9-enoyl-sn-glycerol 3-phosphate + Hexadecenoate (n-C16:1)  (periplasm)
   Genes: pldA

198. Phospholipase A2 (phosphatidate, n-C16:1) (periplasm)
   H2O + 1,2-dihexadec-9-enoyl-sn-glycerol 3-phosphate → 1-hexadec-9-enoyl-sn-glycerol 3-phosphate + H+ + Hexadecenoate (n-C16:1)  (periplasm)
   Genes: pldA

199. Lysophospholipase L1 (2-acylglycerophosphotidate, n-C16:1) (periplasm)
   1-hexadec-9-enoyl-sn-glycerol 3-phosphate + H2O → Glycerol 3-phosphate + H+ + Hexadecenoate (n-C16:1)  (periplasm)
   Genes: tesA

200. Phospholipase A1 (phosphatidylglycerol, n-C16:1) (periplasm)
   H2O + Phosphatidylglycerol (dihexadec-9-enoyl, n-C16:1) → 2-Acyl-sn-glycero-3-phosphoglycerol (n-C16:1) + H+ + Hexadecenoate (n-C16:1)  (periplasm)
   Genes: pldA

201. Phospholipase A2 (phosphatidylglycerol, n-C16:1) (periplasm)
   H2O + Phosphatidylglycerol (dihexadec-9-enoyl, n-C16:1) → 1-Acyl-sn-glycero-3-phosphoglycerol (n-C16:1) + H+ + Hexadecenoate (n-C16:1)  (periplasm)
   Genes: pldA

202. Lysophospholipase L1 (2-acylglycerophosphoglycerol, n-C16:1) (periplasm)
   1-Acyl-sn-glycero-3-phosphoglycerol (n-C16:1) + H2O → Glycerophosphoglycerol + H+ + Hexadecenoate (n-C16:1)  (periplasm)
   Genes: tesA

203. cardiolipin synthase (periplasmic, n-C18:0)
   2 Phosphatidylglycerol (dioctadecanoyl, n-C18:0) ⇌ cardiolipin (tetraoctadecanoyl, n-C18:0) + Glycerol  (periplasm)
   Genes: clsB or clsA

204. cardiolipin hydrolase (periplasm, n-C18:0)
   cardiolipin (tetraoctadecanoyl, n-C18:0) + H2O → H+ + 1,2-dioctadecanoyl-sn-glycerol 3-phosphate + Phosphatidylglycerol (dioctadecanoyl, n-C18:0)  (periplasm)

205. Phosphatidate phosphatase (periplasmic, n-C18:0)
   H2O + 1,2-dioctadecanoyl-sn-glycerol 3-phosphate → 1,2-Diacyl-sn-glycerol (dioctadecanoyl, n-C18:0) + Phosphate  (periplasm)
   Genes: pgpB

206. Phospholipase A1 (phosphatidate, n-C18:0) (periplasm), EC 3.1.1.32
   H2O + 1,2-dioctadecanoyl-sn-glycerol 3-phosphate → 2-octadecanoyl-sn-glycerol 3-phosphate + octadecanoate (n-C18:0)  (periplasm)
   Genes: pldA

207. Phospholipase A2 (phosphatidate, n-C18:0) (periplasm), EC 3.1.1.4
   H2O + 1,2-dioctadecanoyl-sn-glycerol 3-phosphate → 1-octadecanoyl-sn-glycerol 3-phosphate + H+ + octadecanoate (n-C18:0)  (periplasm)
   Genes: pldA

208. Lysophospholipase L1 (2-acylglycerophosphotidate, n-C18:0) (periplasm), EC 3.1.1.5
   1-octadecanoyl-sn-glycerol 3-phosphate + H2O → Glycerol 3-phosphate + H+ + octadecanoate (n-C18:0)  (periplasm)
   Genes: tesA

209. Phospholipase A1 (phosphatidylglycerol, n-C18:0) (periplasm)
   H2O + Phosphatidylglycerol (dioctadecanoyl, n-C18:0) → 2-Acyl-sn-glycero-3-phosphoglycerol (n-C18:0) + H+ + octadecanoate (n-C18:0)  (periplasm)
   Genes: pldA

210. Phospholipase A2 (phosphatidylglycerol, n-C18:0) (periplasm)
   H2O + Phosphatidylglycerol (dioctadecanoyl, n-C18:0) → 1-Acyl-sn-glycero-3-phosphoglycerol (n-C18:0) + H+ + octadecanoate (n-C18:0)  (periplasm)
   Genes: pldA

211. Lysophospholipase L1 (2-acylglycerophosphoglycerol, n-C18:0) (periplasm)
   1-Acyl-sn-glycero-3-phosphoglycerol (n-C18:0) + H2O → Glycerophosphoglycerol + H+ + octadecanoate (n-C18:0)  (periplasm)
   Genes: tesA

212. cardiolipin synthase (periplasmic, n-C18:1)
   2 Phosphatidylglycerol (dioctadec-11-enoyl, n-C18:1) ⇌ cardiolipin (tetraoctadec-11-enoyl, n-C18:1) + Glycerol  (periplasm)
   Genes: clsB or clsA

213. cardiolipin hydrolase (periplasm, n-C18:1)
   cardiolipin (tetraoctadec-11-enoyl, n-C18:1) + H2O → H+ + 1,2-dioctadec-11-enoyl-sn-glycerol 3-phosphate + Phosphatidylglycerol (dioctadec-11-enoyl, n-C18:1)  (periplasm)

214. Phosphatidate phosphatase (periplasmic, n-C18:1)
   H2O + 1,2-dioctadec-11-enoyl-sn-glycerol 3-phosphate → 1,2-Diacyl-sn-glycerol (dioctadec-11-enoyl, n-C18:1) + Phosphate  (periplasm)
   Genes: pgpB

215. Phospholipase A1 (phosphatidate, n-C18:1) (periplasm)
   H2O + 1,2-dioctadec-11-enoyl-sn-glycerol 3-phosphate → 2-octadec-11-enoyl-sn-glycerol 3-phosphate + octadecenoate (n-C18:1)  (periplasm)
   Genes: pldA

216. Phospholipase A2 (phosphatidate, n-C18:1) (periplasm)
   H2O + 1,2-dioctadec-11-enoyl-sn-glycerol 3-phosphate → 1-octadec-11-enoyl-sn-glycerol 3-phosphate + H+ + octadecenoate (n-C18:1)  (periplasm)
   Genes: pldA

217. Lysophospholipase L1 (2-acylglycerophosphotidate, n-C18:1) (periplasm)
   1-octadec-11-enoyl-sn-glycerol 3-phosphate + H2O → Glycerol 3-phosphate + H+ + octadecenoate (n-C18:1)  (periplasm)
   Genes: tesA

218. Phospholipase A1 (phosphatidylglycerol, n-C18:1) (periplasm)
   H2O + Phosphatidylglycerol (dioctadec-11-enoyl, n-C18:1) → 2-Acyl-sn-glycero-3-phosphoglycerol (n-C18:1) + H+ + octadecenoate (n-C18:1)  (periplasm)
   Genes: pldA

219. Phospholipase A2 (phosphatidylglycerol, n-C18:1) (periplasm)
   H2O + Phosphatidylglycerol (dioctadec-11-enoyl, n-C18:1) → 1-Acyl-sn-glycero-3-phosphoglycerol (n-C18:1) + H+ + octadecenoate (n-C18:1)  (periplasm)
   Genes: pldA

220. Lysophospholipase L1 (2-acylglycerophosphoglycerol, n-C18:1) (periplasm)
   1-Acyl-sn-glycero-3-phosphoglycerol (n-C18:1) + H2O → Glycerophosphoglycerol + H+ + octadecenoate (n-C18:1)  (periplasm)
   Genes: tesA

221. phosphatidylglycerol phosphate phosphatase (periplasm, n-C14:0)
   H2O + Phosphatidylglycerophosphate (ditetradecanoyl, n-C14:0) → Phosphatidylglycerol (ditetradecanoyl, n-C14:0) + Phosphate  (periplasm)
   Genes: pgpA or pgpB

222. phosphatidylglycerol phosphate phosphatase (periplasm, n-C14:1)
   H2O + Phosphatidylglycerophosphate (ditetradec-7-enoyl, n-C14:1) → Phosphatidylglycerol (ditetradec-7-enoyl, n-C14:1) + Phosphate  (periplasm)
   Genes: pgpA or pgpB

223. phosphatidylglycerol phosphate phosphatase (periplasm, n-C16:0), EC 3.1.3.27
   H2O + Phosphatidylglycerophosphate (dihexadecanoyl, n-C16:0) → Phosphatidylglycerol (dihexadecanoyl, n-C16:0) + Phosphate  (periplasm)
   Genes: pgpA or pgpB

224. phosphatidylglycerol phosphate phosphatase (periplasm, n-C16:1), EC 3.1.3.27
   H2O + Phosphatidylglycerophosphate (dihexadec-9-enoyl, n-C16:1) → Phosphatidylglycerol (dihexadec-9-enoyl, n-C16:1) + Phosphate  (periplasm)
   Genes: pgpA or pgpB

225. phosphatidylglycerol phosphate phosphatase (periplasm, n-C18:0), EC 3.1.3.27
   H2O + Phosphatidylglycerophosphate (dioctadecanoyl, n-C18:0) → Phosphatidylglycerol (dioctadecanoyl, n-C18:0) + Phosphate  (periplasm)
   Genes: pgpA or pgpB

226. phosphatidylglycerol phosphate phosphatase (periplasm, n-C18:1), EC 3.1.3.27
   H2O + Phosphatidylglycerophosphate (dioctadec-11-enoyl, n-C18:1) → Phosphatidylglycerol (dioctadec-11-enoyl, n-C18:1) + Phosphate  (periplasm)
   Genes: pgpA or pgpB

227. Phospholipase A1 (phosphatidylethanolamine, n-C12:0) (periplasm)
   H2O + phosphatidylethanolamine (didodecanoyl, n-C12:0) → 2-Acyl-sn-glycero-3-phosphoethanolamine (n-C12:0) + Dodecanoate (n-C12:0) + H+  (periplasm)
   Genes: pldA

228. Phospholipase A1 (phosphatidylethanolamine, n-C14:0) (periplasm)
   H2O + phosphatidylethanolamine (ditetradecanoyl, n-C14:0) → 2-Acyl-sn-glycero-3-phosphoethanolamine (n-C14:0) + H+ + tetradecanoate (n-C14:0)  (periplasm)
   Genes: pldA

229. Phospholipase A1 (phosphatidylethanolamine, n-C14:1) (periplasm)
   H2O + phosphatidylethanolamine (ditetradec-7-enoyl, n-C14:1) → 2-Acyl-sn-glycero-3-phosphoethanolamine (n-C14:1) + H+ + tetradecenoate (n-C14:1)  (periplasm)
   Genes: pldA

230. Phospholipase A1 (phosphatidylethanolamine, n-C16:0) (periplasm), EC 3.1.1.32
   H2O + phosphatidylethanolamine (dihexadecanoyl, n-C16:0) → 2-Acyl-sn-glycero-3-phosphoethanolamine (n-C16:0) + H+ + Hexadecanoate (n-C16:0)  (periplasm)
   Genes: pldA

231. Phospholipase A1 (phosphatidylethanolamine, n-C16:1) (periplasm)
   H2O + phosphatidylethanolamine (dihexadec-9enoyl, n-C16:1) → 2-Acyl-sn-glycero-3-phosphoethanolamine (n-C16:1) + H+ + Hexadecenoate (n-C16:1)  (periplasm)
   Genes: pldA

232. Phospholipase A1 (phosphatidylethanolamine, n-C18:0) (periplasm), EC 3.1.1.32
   H2O + phosphatidylethanolamine (dioctadecanoyl, n-C18:0) → 2-Acyl-sn-glycero-3-phosphoethanolamine (n-C18:0) + H+ + octadecanoate (n-C18:0)  (periplasm)
   Genes: pldA

233. Phospholipase A1 (phosphatidylethanolamine, n-C18:1) (periplasm)
   H2O + phosphatidylethanolamine (dioctadec-11-enoyl, n-C18:1) → 2-Acyl-sn-glycero-3-phosphoethanolamine (n-C18:1) + H+ + octadecenoate (n-C18:1)  (periplasm)
   Genes: pldA

234. Phospholipase A2 (phosphatidylethanolamine, n-C12:0) (periplasm)
   H2O + phosphatidylethanolamine (didodecanoyl, n-C12:0) → 1-Acyl-sn-glycero-3-phosphoethanolamine (n-C12:0) + Dodecanoate (n-C12:0) + H+  (periplasm)
   Genes: pldA

235. Lysophospholipase L1 (2-acylglycerophosphoethanolamine, n-C12:0) (periplasm)
   1-Acyl-sn-glycero-3-phosphoethanolamine (n-C12:0) + H2O → Dodecanoate (n-C12:0) + sn-Glycero-3-phosphoethanolamine + H+  (periplasm)
   Genes: tesA

236. Glycerophosphodiester phosphodiesterase (Glycerophosphoethanolamine), EC 3.1.4.2, 3.1.4.46
   sn-Glycero-3-phosphoethanolamine + H2O → Ethanolamine + Glycerol 3-phosphate + H+  (periplasm)
   Genes: glpQ

237. Phospholipase A2 (phosphatidylethanolamine, n-C14:0) (periplasm)
   H2O + phosphatidylethanolamine (ditetradecanoyl, n-C14:0) → 1-Acyl-sn-glycero-3-phosphoethanolamine (n-C14:0) + H+ + tetradecanoate (n-C14:0)  (periplasm)
   Genes: pldA

238. Lysophospholipase L1 (2-acylglycerophosphoethanolamine, n-C14:0) (periplasm)
   1-Acyl-sn-glycero-3-phosphoethanolamine (n-C14:0) + H2O → sn-Glycero-3-phosphoethanolamine + H+ + tetradecanoate (n-C14:0)  (periplasm)
   Genes: tesA

239. Phospholipase A2 (phosphatidylethanolamine, n-C14:1) (periplasm)
   H2O + phosphatidylethanolamine (ditetradec-7-enoyl, n-C14:1) → 1-Acyl-sn-glycero-3-phosphoethanolamine (n-C14:1) + H+ + tetradecenoate (n-C14:1)  (periplasm)
   Genes: pldA

240. Lysophospholipase L1 (2-acylglycerophosphoethanolamine, n-C14:1) (periplasm)
   1-Acyl-sn-glycero-3-phosphoethanolamine (n-C14:1) + H2O → sn-Glycero-3-phosphoethanolamine + H+ + tetradecenoate (n-C14:1)  (periplasm)
   Genes: tesA

241. Phospholipase A2 (phosphatidylethanolamine, n-C16:0) (periplasm)
   H2O + phosphatidylethanolamine (dihexadecanoyl, n-C16:0) → 1-Acyl-sn-glycero-3-phosphoethanolamine (n-C16:0) + H+ + Hexadecanoate (n-C16:0)  (periplasm)
   Genes: pldA

242. Lysophospholipase L1 (2-acylglycerophosphoethanolamine, n-C16:0) (periplasm)
   1-Acyl-sn-glycero-3-phosphoethanolamine (n-C16:0) + H2O → sn-Glycero-3-phosphoethanolamine + H+ + Hexadecanoate (n-C16:0)  (periplasm)
   Genes: tesA

243. Phospholipase A2 (phosphatidylethanolamine, n-C16:1) (periplasm)
   H2O + phosphatidylethanolamine (dihexadec-9enoyl, n-C16:1) → 1-Acyl-sn-glycero-3-phosphoethanolamine (n-C16:1) + H+ + Hexadecenoate (n-C16:1)  (periplasm)
   Genes: pldA

244. Lysophospholipase L1 (2-acylglycerophosphoethanolamine, n-C16:1) (periplasm)
   1-Acyl-sn-glycero-3-phosphoethanolamine (n-C16:1) + H2O → sn-Glycero-3-phosphoethanolamine + H+ + Hexadecenoate (n-C16:1)  (periplasm)
   Genes: tesA

245. Phospholipase A2 (phosphatidylethanolamine, n-C18:0) (periplasm)
   H2O + phosphatidylethanolamine (dioctadecanoyl, n-C18:0) → 1-Acyl-sn-glycero-3-phosphoethanolamine (n-C18:0) + H+ + octadecanoate (n-C18:0)  (periplasm)
   Genes: pldA

246. Lysophospholipase L1 (2-acylglycerophosphoethanolamine, n-C18:0) (periplasm)
   1-Acyl-sn-glycero-3-phosphoethanolamine (n-C18:0) + H2O → sn-Glycero-3-phosphoethanolamine + H+ + octadecanoate (n-C18:0)  (periplasm)
   Genes: tesA

247. Phospholipase A2 (phosphatidylethanolamine, n-C18:1) (periplasm)
   H2O + phosphatidylethanolamine (dioctadec-11-enoyl, n-C18:1) → 1-Acyl-sn-glycero-3-phosphoethanolamine (n-C18:1) + H+ + octadecenoate (n-C18:1)  (periplasm)
   Genes: pldA

248. Lysophospholipase L1 (2-acylglycerophosphoethanolamine, n-C18:1) (periplasm)
   1-Acyl-sn-glycero-3-phosphoethanolamine (n-C18:1) + H2O → sn-Glycero-3-phosphoethanolamine + H+ + octadecenoate (n-C18:1)  (periplasm)
   Genes: tesA